# Chlorocyclohexane and chlorobenzene degradation - Caulobacter sp. NIBR1757
KEGG pathway caub00361
Organism: Caulobacter sp. NIBR1757 (Prokaryotes > Bacteria > Alphaproteobacteria > Caulobacter)
Derived from the reference map by orthology, which does not show that the pathway is active here.
Only part of this genome's gene assignments is listed here.
Class: Metabolism > Xenobiotics biodegradation and metabolism

## Reactions
- 1,3,4,6-Tetrachloro-1,4-cyclohexadiene => 2,4,5-Trichloro-2,5-cyclohexadiene-1-ol. 1,3,4,6-Tetrachloro-1,4-cyclohexadiene + H2O <=> 2,4,5-Trichloro-2,5-cyclohexadiene-1-ol + Hydrochloric acid (R05369, EC 3.8.1.5). Catalysed by haloalkane dehalogenase: dhmA_2 (AMEJIAPC_01433).
- 2,4,5-Trichloro-2,5-cyclohexadiene-1-ol => 2,5-Dichloro-2,5-cyclohexadiene-1,4-diol. 2,4,5-Trichloro-2,5-cyclohexadiene-1-ol + H2O <=> 2,5-Dichloro-2,5-cyclohexadiene-1,4-diol + Hydrochloric acid (R05370, EC 3.8.1.5). Catalysed by haloalkane dehalogenase: dhmA_2.
- beta-1,2,3,4,5,6-Hexachlorocyclohexane => beta-2,3,4,5,6-Pentachlorocyclohexanol. beta-1,2,3,4,5,6-Hexachlorocyclohexane + H2O <=> beta-2,3,4,5,6-Pentachlorocyclohexanol + Hydrochloric acid (R07669, EC 3.8.1.5). Catalysed by haloalkane dehalogenase: dhmA_2.
- beta-2,3,4,5,6-Pentachlorocyclohexanol => beta-2,3,5,6-Tetrachloro-1,4-cyclohexanediol. beta-2,3,4,5,6-Pentachlorocyclohexanol + H2O <=> beta-2,3,5,6-Tetrachloro-1,4-cyclohexanediol + Hydrochloric acid (R07670, EC 3.8.1.5). Catalysed by haloalkane dehalogenase: dhmA_2.
